Biosynthesis of cofactors - Pseudomonas rhizophila (part 2 of 2)
KEGG pathway prhz01240
Organism: Pseudomonas rhizophila (Prokaryotes > Bacteria > other Gammaproteobacteria > Pseudomonas)
Projected from a reference pathway through KEGG orthologs, so not all of it need apply to this organism.

Molybdenum cofactor biosynthesis, GTP => molybdenum cofactor (module M00880, complete in this genome)
4. Molybdopterin => Adenylated molybdopterin. ATP + Molybdopterin <=> Diphosphate + Adenylated molybdopterin (R09726, EC 2.7.7.75). Catalysed by molybdopterin adenylyltransferase: moaB (CRX69_13460), moaB (CRX69_16780).
5. Adenylated molybdopterin => Molybdoenzyme molybdenum cofactor. Adenylated molybdopterin + Molybdate <=> Molybdoenzyme molybdenum cofactor + AMP + H2O (R09735, EC 2.10.1.1). Catalysed by molybdopterin molybdotransferase: CRX69_13465, CRX69_16785.

Adenine ribonucleotide biosynthesis, IMP => ADP,ATP (module M00049, complete in this genome)
1. IMP => N6-(1,2-Dicarboxyethyl)-AMP. GTP + IMP + L-Aspartate <=> GDP + Orthophosphate + N6-(1,2-Dicarboxyethyl)-AMP (R01135, EC 6.3.4.4). Catalysed by adenylosuccinate synthase: CRX69_02195.
2. N6-(1,2-Dicarboxyethyl)-AMP => AMP. N6-(1,2-Dicarboxyethyl)-AMP <=> Fumarate + AMP (R01083, EC 4.3.2.2). Catalysed by adenylosuccinate lyase: CRX69_15315.
3. AMP => ADP. ATP + AMP <=> 2 ADP (R00127, EC 2.7.4.3). Catalysed by adenylate kinase: CRX69_03570.
4. ADP => ATP. ATP + NDP <=> ADP + Nucleoside triphosphate (R00331, EC 2.7.4.6). Catalysed by nucleoside-diphosphate kinase: CRX69_03215.

Lipoic acid biosynthesis, plants and bacteria, octanoyl-ACP => dihydrolipoyl-E2/H (module M00881, complete in this genome)
1. Octanoyl-[acp] => [Lipoyl-carrier protein E2]-N6-octanoyl-L-lysine. Octanoyl-[acp] + Lipoyl-carrier protein E2 <=> [Lipoyl-carrier protein E2]-N6-octanoyl-L-lysine + Acyl-carrier protein (R12427, EC 2.3.1.181). Catalysed by lipoyl(octanoyl) transferase: CRX69_07590.
2. [Lipoyl-carrier protein E2]-N6-octanoyl-L-lysine => Enzyme N6-(dihydrolipoyl)lysine. [Lipoyl-carrier protein E2]-N6-octanoyl-L-lysine + [Fe-S] cluster scaffold protein carrying a [4Fe-4S]2+ cluster + 2 S-Adenosyl-L-methionine + 2 Reduced [2Fe-2S] ferredoxin + 8 H+ <=> Enzyme N6-(dihydrolipoyl)lysine + [Fe-S] cluster scaffold protein + 2 Hydrogen sulfide + 4 Fe2+ + 2 L-Methionine + 2 5'-Deoxyadenosine + 2 Oxidized [2Fe-2S] ferredoxin (R12423, EC 2.8.1.8). Catalysed by lipoyl synthase: lipA (CRX69_07595).
3. From the substrate of step 1: Octanoyl-[acp] => [Glycine cleavage system H]-N6-octanoyl-L-lysine. Octanoyl-[acp] + Glycine cleavage system H <=> [Glycine cleavage system H]-N6-octanoyl-L-lysine + Acyl-carrier protein (R12428, EC 2.3.1.181). Catalysed by lipoyl(octanoyl) transferase: CRX69_07590.
4. [Glycine cleavage system H]-N6-octanoyl-L-lysine => Dihydrolipoylprotein. [Glycine cleavage system H]-N6-octanoyl-L-lysine + [Fe-S] cluster scaffold protein carrying a [4Fe-4S]2+ cluster + 2 S-Adenosyl-L-methionine + 2 Reduced [2Fe-2S] ferredoxin + 8 H+ <=> Dihydrolipoylprotein + [Fe-S] cluster scaffold protein + 2 Hydrogen sulfide + 4 Fe2+ + 2 L-Methionine + 2 5'-Deoxyadenosine + 2 Oxidized [2Fe-2S] ferredoxin (R12424, EC 2.8.1.8). Catalysed by lipoyl synthase: lipA.

Glutathione biosynthesis, glutamate => glutathione (module M00118, complete in this genome)
1. L-Glutamate => gamma-L-Glutamyl-L-cysteine. ATP + L-Glutamate + L-Cysteine <=> ADP + Orthophosphate + gamma-L-Glutamyl-L-cysteine (R00894, EC 6.3.2.2). Catalysed by glutamate---cysteine ligase: CRX69_25290.
2. gamma-L-Glutamyl-L-cysteine => Glutathione. ATP + gamma-L-Glutamyl-L-cysteine + Glycine <=> ADP + Orthophosphate + Glutathione (R00497, EC 6.3.2.3). Catalysed by glutathione synthase: CRX69_01160.

Cobalamin biosynthesis, anaerobic, uroporphyrinogen III => sirohydrochlorin => cobyrinate a,c-diamide (module M00924, partly present)
1. Uroporphyrinogen III => Precorrin 2. 2 S-Adenosyl-L-methionine + Uroporphyrinogen III <=> 2 S-Adenosyl-L-homocysteine + Precorrin 2 (R03194, EC 2.1.1.107). Catalysed by uroporphyrin-III C-methyltransferase / precorrin-2 dehydrogenase / sirohydrochlorin ferrochelatase: cobA (CRX69_15415); uroporphyrin-III C-methyltransferase: cobA (CRX69_13655), cobA (CRX69_16665); uroporphyrin-III C-methyltransferase: CRX69_00465.
2. Precorrin 2 => Sirohydrochlorin. Precorrin 2 + NAD+ <=> Sirohydrochlorin + NADH + H+ (R03947, EC 1.3.1.76). Catalysed by uroporphyrin-III C-methyltransferase / precorrin-2 dehydrogenase / sirohydrochlorin ferrochelatase: cobA.
3. Sirohydrochlorin => Cobalt-sirohydrochlorin. Reaction R05807. No gene is listed for this step.
4. Cobalt-sirohydrochlorin => Cobalt-factor III. Cobalt-sirohydrochlorin + S-Adenosyl-L-methionine <=> Cobalt-factor III + S-Adenosyl-L-homocysteine (R05808, EC 2.1.1.151). Catalysed by precorrin-2/cobalt-factor-2 C20-methyltransferase: CRX69_02575.
5. Cobalt-factor III => Cobalt-precorrin 4. S-Adenosyl-L-methionine + Cobalt-factor III + Reduced acceptor <=> S-Adenosyl-L-homocysteine + Cobalt-precorrin 4 + Acceptor (R11580, EC 2.1.1.272). Catalysed by cobalt-precorrin 5A hydrolase / cobalt-factor III methyltransferase / precorrin-3B C17-methyltransferase: cobJ (CRX69_02580).
6. Cobalt-precorrin 4 => Cobalt-precorrin 5A. Cobalt-precorrin 4 + S-Adenosyl-L-methionine <=> Cobalt-precorrin 5A + S-Adenosyl-L-homocysteine (R05810, EC 2.1.1.271). Catalysed by precorrin-4/cobalt-precorrin-4 C11-methyltransferase: cobM (CRX69_19265).
7. Cobalt-precorrin 5A => Cobalt-precorrin 5B. Cobalt-precorrin 5A + H2O <=> Cobalt-precorrin 5B + Acetaldehyde (R07772, EC 3.7.1.12). Catalysed by cobalt-precorrin 5A hydrolase: CRX69_19270; cobalt-precorrin 5A hydrolase / cobalt-factor III methyltransferase / precorrin-3B C17-methyltransferase: cobJ.
8. Cobalt-precorrin 5B => Cobalt-precorrin 6. Cobalt-precorrin 5B + S-Adenosyl-L-methionine <=> Cobalt-precorrin 6 + S-Adenosyl-L-homocysteine (R07773, EC 2.1.1.195). Catalysed by cobalt-precorrin-5B (C1)-methyltransferase: CRX69_02550.
9. Cobalt-precorrin 6 => Cobalt-dihydro-precorrin 6. Cobalt-precorrin 6 + NADH + H+ <=> Cobalt-dihydro-precorrin 6 + NAD+ (R05812, EC 1.3.1.106). Catalysed by precorrin-6A/cobalt-precorrin-6A reductase: CRX69_02545.
10. Cobalt-dihydro-precorrin 6 => Cobalt-precorrin 7. Cobalt-dihydro-precorrin 6 + S-Adenosyl-L-methionine <=> Cobalt-precorrin 7 + S-Adenosyl-L-homocysteine + CO2 (R07774, EC 2.1.1.196). Catalysed by precorrin-6B C5,15-methyltransferase / cobalt-precorrin-6B C5,C15-methyltransferase: CRX69_02555.
11. Cobalt-precorrin 7 => Cobalt-precorrin 8. Cobalt-precorrin 7 + S-Adenosyl-L-methionine <=> Cobalt-precorrin 8 + S-Adenosyl-L-homocysteine (R07775, EC 2.1.1.289). Catalysed by precorrin-6B C5,15-methyltransferase / cobalt-precorrin-6B C5,C15-methyltransferase: CRX69_02555.
12. Cobalt-precorrin 8 <=> Cobyrinate (R05814, EC 5.4.99.60). Catalysed by precorrin-8X/cobalt-precorrin-8 methylmutase: CRX69_02570.
13. Cobyrinate => Cob(II)yrinate a,c diamide. Cobyrinate + 2 L-Glutamine + 2 ATP + 2 H2O <=> Cob(II)yrinate a,c diamide + 2 L-Glutamate + 2 ADP + 2 Orthophosphate (R05815, EC 6.3.5.11). Catalysed by cobyrinic acid a,c-diamide synthase: CRX69_06270.

Cobalamin biosynthesis, aerobic, uroporphyrinogen III => precorrin 2 => cobyrinate a,c-diamide (module M00925, partly present)
1. Uroporphyrinogen III => Precorrin 2. Reaction R03194 (cobA, CRX69_00465), as in step 1 of module M00924.
2. Precorrin 2 => Precorrin 3A. S-Adenosyl-L-methionine + Precorrin 2 <=> S-Adenosyl-L-homocysteine + Precorrin 3A + H+ (R03948, EC 2.1.1.130). Catalysed by precorrin-2/cobalt-factor-2 C20-methyltransferase: CRX69_02575.
3. Precorrin 3A => Precorrin 3B. Precorrin 3A + Oxygen + NADH + H+ <=> Precorrin 3B + NAD+ + H2O (R05217, EC 1.14.13.83). Catalysed by precorrin-3B synthase: cobG (CRX69_02565).
4. Precorrin 3B => Precorrin 4. S-Adenosyl-L-methionine + Precorrin 3B <=> S-Adenosyl-L-homocysteine + Precorrin 4 (R05180, EC 2.1.1.131). Catalysed by cobalt-precorrin 5A hydrolase / cobalt-factor III methyltransferase / precorrin-3B C17-methyltransferase: cobJ.
5. Precorrin 4 => Precorrin 5. S-Adenosyl-L-methionine + Precorrin 4 <=> S-Adenosyl-L-homocysteine + Precorrin 5 (R05181, EC 2.1.1.133). Catalysed by precorrin-4/cobalt-precorrin-4 C11-methyltransferase: cobM.
6. Precorrin 5 => Precorrin 6X. Precorrin 6X + Acetate + S-Adenosyl-L-homocysteine <=> Precorrin 5 + S-Adenosyl-L-methionine + H2O (R05219, EC 2.1.1.152). Catalysed by precorrin-6A synthase: CRX69_15140.
7. Precorrin 6X => Precorrin 6Y. Precorrin 6Y + NADP+ <=> Precorrin 6X + NADPH + H+ (R05150, EC 1.3.1.54). Catalysed by precorrin-6A/cobalt-precorrin-6A reductase: CRX69_02545.
8. Precorrin 6Y => Precorrin 8X. 2 S-Adenosyl-L-methionine + Precorrin 6Y <=> 2 S-Adenosyl-L-homocysteine + Precorrin 8X + CO2 (R05149, EC 2.1.1.132). Catalysed by precorrin-6B C5,15-methyltransferase / cobalt-precorrin-6B C5,C15-methyltransferase: CRX69_02555.
9. Precorrin 8X <=> Hydrogenobyrinate (R05177, EC 5.4.99.61). Catalysed by precorrin-8X/cobalt-precorrin-8 methylmutase: CRX69_02570.
10. Hydrogenobyrinate => Hydrogenobyrinate a,c diamide. Hydrogenobyrinate + 2 L-Glutamine + 2 ATP + 2 H2O <=> Hydrogenobyrinate a,c diamide + 2 Orthophosphate + 2 L-Glutamate + 2 ADP (R05224, EC 6.3.5.9). Catalysed by cobyrinic acid a,c-diamide synthase: CRX69_06270.
11. Hydrogenobyrinate a,c diamide => Cob(II)yrinate a,c diamide. Hydrogenobyrinate a,c diamide + Cobalt ion + ATP + H2O <=> Cob(II)yrinate a,c diamide + Orthophosphate + ADP + H+ (R05227, EC 6.6.1.2). Catalysed by cobaltochelatase CobN: CRX69_19290.

Heme biosynthesis, plants and bacteria, glutamate => heme (module M00121, partly present)
1. L-Glutamate => L-Glutamyl-tRNA(Glu). tRNA(Glu) + L-Glutamate + ATP <=> L-Glutamyl-tRNA(Glu) + Diphosphate + AMP (R05578, EC 6.1.1.17). Catalysed by glutamyl-tRNA synthetase: CRX69_14330.
2. L-Glutamyl-tRNA(Glu) => (S)-4-Amino-5-oxopentanoate. L-Glutamyl-tRNA(Glu) + NADPH + H+ <=> (S)-4-Amino-5-oxopentanoate + tRNA(Glu) + NADP+ (R04109, EC 1.2.1.70). Catalysed by glutamyl-tRNA reductase: CRX69_22535.
3. (S)-4-Amino-5-oxopentanoate => 5-Aminolevulinate. 5-Aminolevulinate <=> (S)-4-Amino-5-oxopentanoate (R02272, EC 5.4.3.8). Catalysed by glutamate-1-semialdehyde 2,1-aminomutase: hemL (CRX69_07680).
4. 5-Aminolevulinate => Porphobilinogen. 2 5-Aminolevulinate <=> Porphobilinogen + 2 H2O (R00036, EC 4.2.1.24). Catalysed by porphobilinogen synthase: CRX69_00565, CRX69_18870.
5. Porphobilinogen => Hydroxymethylbilane. 4 Porphobilinogen + H2O <=> Hydroxymethylbilane + 4 Ammonia (R00084, EC 2.5.1.61). Catalysed by hydroxymethylbilane synthase: CRX69_00460.
6. Hydroxymethylbilane => Uroporphyrinogen III. Reaction R03165. No gene is listed for this step.
7. Uroporphyrinogen III => Coproporphyrinogen III. Uroporphyrinogen III <=> Coproporphyrinogen III + 4 CO2 (R03197, EC 4.1.1.37). Catalysed by uroporphyrinogen decarboxylase: CRX69_01385.
8. Coproporphyrinogen III => Protoporphyrinogen IX. Coproporphyrinogen III + Oxygen <=> Protoporphyrinogen IX + 2 CO2 + 2 H2O (R03220, EC 1.3.3.3). Catalysed by coproporphyrinogen III oxidase: CRX69_26655. Alternatively: Coproporphyrinogen III + 2 S-Adenosyl-L-methionine <=> Protoporphyrinogen IX + 2 CO2 + 2 L-Methionine + 2 5'-Deoxyadenosine (R06895, EC 1.3.98.3). Catalysed by oxygen-independent coproporphyrinogen III oxidase: hemN (CRX69_13845), CRX69_16390, hemN (CRX69_16395).
9. Protoporphyrinogen IX => Protoporphyrin. Protoporphyrinogen IX + 3 Acceptor <=> Protoporphyrin + 3 Reduced acceptor (R12605, EC 1.3.99.-). Catalysed by protoporphyrinogen IX oxidase: CRX69_23720.
10. Protoporphyrin => Heme. Protoporphyrin + Fe2+ <=> Heme + 2 H+ (R00310, EC 4.98.1.1). Catalysed by protoporphyrin/coproporphyrin ferrochelatase: CRX69_22470.

Thiamine biosynthesis, prokaryotes, AIR (+ DXP/glycine) => TMP/TPP (module M00895, partly present)
1. Sulfur-carrier protein => Adenylyl-[sulfur-carrier protein]. Reaction R07459. No gene is listed for this step.
2. Adenylyl-[sulfur-carrier protein] => Thiocarboxy-[sulfur-carrier protein]. [Enzyme]-S-sulfanylcysteine + Adenylyl-[sulfur-carrier protein] + Reduced acceptor <=> AMP + Thiocarboxy-[sulfur-carrier protein] + [Enzyme]-cysteine + Acceptor (R07461, EC 2.8.1.4). Catalysed by tRNA uracil 4-sulfurtransferase: CRX69_24815.
3. New starting compound: Glycine => Iminoglycine. Glycine + Oxygen <=> Iminoglycine + Hydrogen peroxide (R07463, EC 1.4.3.19). Catalysed by glycine oxidase: thiO (CRX69_23030).
4. 1-Deoxy-D-xylulose 5-phosphate + Iminoglycine + Thiocarboxy-[sulfur-carrier protein] => 2-[(2R,5Z)-2-Carboxy-4-methylthiazol-5(2H)-ylidene]ethyl phosphate. 1-Deoxy-D-xylulose 5-phosphate + Iminoglycine + Thiocarboxy-[sulfur-carrier protein] <=> 2-[(2R,5Z)-2-Carboxy-4-methylthiazol-5(2H)-ylidene]ethyl phosphate + Sulfur-carrier protein + 2 H2O (R10247, EC 2.8.1.10). Catalysed by thiazole synthase: CRX69_01055.
5. 2-[(2R,5Z)-2-Carboxy-4-methylthiazol-5(2H)-ylidene]ethyl phosphate => 2-(2-Carboxy-4-methylthiazol-5-yl)ethyl phosphate. Reaction R09977. No gene is listed for this step.
6. New starting compound: Aminoimidazole ribotide => 4-Amino-2-methyl-5-(phosphooxymethyl)pyrimidine. Aminoimidazole ribotide + S-Adenosyl-L-methionine <=> 4-Amino-2-methyl-5-(phosphooxymethyl)pyrimidine + 5'-Deoxyadenosine + L-Methionine + Formate + CO (R03472, EC 4.1.99.17). Catalysed by phosphomethylpyrimidine synthase: CRX69_01780.
7. 4-Amino-2-methyl-5-(phosphooxymethyl)pyrimidine => 4-Amino-5-hydroxymethyl-2-methylpyrimidine diphosphate. ATP + 4-Amino-2-methyl-5-(phosphooxymethyl)pyrimidine <=> ADP + 4-Amino-5-hydroxymethyl-2-methylpyrimidine diphosphate (R04509, EC 2.7.4.7). Catalysed by hydroxymethylpyrimidine/phosphomethylpyrimidine kinase: CRX69_07690.
8. 4-Amino-5-hydroxymethyl-2-methylpyrimidine diphosphate + 2-(2-Carboxy-4-methylthiazol-5-yl)ethyl phosphate => Thiamin monophosphate. 4-Amino-5-hydroxymethyl-2-methylpyrimidine diphosphate + 2-(2-Carboxy-4-methylthiazol-5-yl)ethyl phosphate <=> Thiamin monophosphate + Diphosphate + CO2 (R10712, EC 2.5.1.3). Catalysed by thiamine-phosphate pyrophosphorylase: CRX69_07685.
9. Thiamin monophosphate => Thiamin diphosphate. ATP + Thiamin monophosphate <=> ADP + Thiamin diphosphate (R00617, EC 2.7.4.16). Catalysed by thiamine-monophosphate kinase: thiL (CRX69_07240).

De novo pyrimidine biosynthesis, glutamine (+ PRPP) => UMP (module M00051, partly present)
1. L-Glutamine => Carbamoyl phosphate. 2 ATP + L-Glutamine + HCO3- + H2O <=> 2 ADP + Orthophosphate + L-Glutamate + Carbamoyl phosphate (R00575, EC 6.3.5.5). Catalysed by carbamoyl-phosphate synthase large subunit: carB (CRX69_08040); carbamoyl-phosphate synthase small subunit: CRX69_08035.
2. Carbamoyl phosphate => N-Carbamoyl-L-aspartate. Carbamoyl phosphate + L-Aspartate <=> Orthophosphate + N-Carbamoyl-L-aspartate (R01397, EC 2.1.3.2). Catalysed by aspartate carbamoyltransferase catalytic subunit: pyrB (CRX69_01135).
3. N-Carbamoyl-L-aspartate => (S)-Dihydroorotate. (S)-Dihydroorotate + H2O <=> N-Carbamoyl-L-aspartate (R01993, EC 3.5.2.3). Catalysed by dihydroorotase: CRX69_01130, CRX69_10225.
4. (S)-Dihydroorotate => Orotate. (S)-Dihydroorotate + Quinone <=> Orotate + Hydroquinone (R01868, EC 1.3.5.2). Catalysed by dihydroorotate dehydrogenase: CRX69_13695.
5. Orotate + 5-Phospho-alpha-D-ribose 1-diphosphate => Orotidine 5'-phosphate. Orotidine 5'-phosphate + Diphosphate <=> Orotate + 5-Phospho-alpha-D-ribose 1-diphosphate (R01870, EC 2.4.2.10). Catalysed by orotate phosphoribosyltransferase: CRX69_00185.
6. Orotidine 5'-phosphate => UMP. Orotidine 5'-phosphate <=> UMP + CO2 (R00965, EC 4.1.1.23). Catalysed by orotidine-5'-phosphate decarboxylase: CRX69_10685.

C1-unit interconversion, prokaryotes (module M00140, partly present)
1. Tetrahydrofolate => 5,10-Methylenetetrahydrofolate. 5,10-Methylenetetrahydrofolate + Glycine + H2O <=> Tetrahydrofolate + L-Serine (R00945, EC 2.1.2.1). Catalysed by glycine hydroxymethyltransferase: glyA (CRX69_23195), glyA (CRX69_24225).
2. 5,10-Methylenetetrahydrofolate <=> 5,10-Methenyltetrahydrofolate. 5,10-Methylenetetrahydrofolate + NADP+ <=> 5,10-Methenyltetrahydrofolate + NADPH (R01220, EC 1.5.1.5). Catalysed by methylenetetrahydrofolate dehydrogenase (NADP+) / methenyltetrahydrofolate cyclohydrolase: CRX69_14870.
3. 5,10-Methenyltetrahydrofolate <=> 10-Formyltetrahydrofolate. 5,10-Methenyltetrahydrofolate + H2O <=> 10-Formyltetrahydrofolate + H+ (R01655, EC 3.5.4.9). Catalysed by methylenetetrahydrofolate dehydrogenase (NADP+) / methenyltetrahydrofolate cyclohydrolase: CRX69_14870.
4. 10-Formyltetrahydrofolate => Tetrahydrofolate. Reaction R00943. No gene is listed for this step.

Further reactions
  1,4-Dihydroxy-2-naphthoyl-CoA => 1,4-Dihydroxy-2-naphthoate. 1,4-Dihydroxy-2-naphthoyl-CoA + H2O <=> 1,4-Dihydroxy-2-naphthoate + CoA (R07262, EC 3.1.2.28). Catalysed by 1,4-dihydroxy-2-naphthoyl-CoA hydrolase: CRX69_10645.
  Demethylmenaquinol => Menaquinol. Demethylmenaquinol + S-Adenosyl-L-methionine <=> Menaquinol + S-Adenosyl-L-homocysteine (R09736, EC 2.1.1.163). Catalysed by demethylmenaquinone methyltransferase / 2-methoxy-6-polyprenyl-1,4-benzoquinol methylase: CRX69_01240.
  Coproporphyrin III => Fe-coproporphyrin III. Fe-coproporphyrin III + 2 H+ <=> Coproporphyrin III + Fe2+ (R11329, EC 4.99.1.9). Catalysed by protoporphyrin/coproporphyrin ferrochelatase: CRX69_22470.
  Sirohydrochlorin => Siroheme. Siroheme + 2 H+ <=> Fe2+ + Sirohydrochlorin (R02864, EC 4.99.1.4). Catalysed by uroporphyrin-III C-methyltransferase / precorrin-2 dehydrogenase / sirohydrochlorin ferrochelatase: cobA.
  D-Glucose 1-phosphate => UDP-glucose. UTP + D-Glucose 1-phosphate <=> Diphosphate + UDP-glucose (R00289, EC 2.7.7.9). Catalysed by UTP--glucose-1-phosphate uridylyltransferase: galU (CRX69_20365).
  UDP-glucose => UDP-glucuronate. UDP-glucose + H2O + 2 NAD+ <=> UDP-glucuronate + 2 NADH + 2 H+ (R00286, EC 1.1.1.22). Catalysed by UDPglucose 6-dehydrogenase: CRX69_14685, CRX69_17670.
  L-Gulonate => L-Gulono-1,4-lactone. L-Gulono-1,4-lactone + H2O <=> L-Gulonate (R02933, EC 3.1.1.17). Catalysed by gluconolactonase: CRX69_15495.
  3-Aminopropanal => beta-Alanine. 3-Aminopropanal + NAD+ + H2O <=> beta-Alanine + NADH + H+ (R00904, EC 1.2.1.3). Catalysed by aldehyde dehydrogenase (NAD+): CRX69_15605.
  8-Amino-7-(carboxyamino)nonanoate => Dethiobiotin. 8-Amino-7-(carboxyamino)nonanoate + ATP <=> Dethiobiotin + ADP + Orthophosphate (R12934, EC 6.3.3.3). Catalysed by dethiobiotin synthetase: bioD.
  Siroheme => 12,18-Didecarboxysiroheme. Siroheme <=> 12,18-Didecarboxysiroheme + 2 CO2 (R12000, EC 4.1.1.111). Catalysed by siroheme decarboxylase: CRX69_16675, CRX69_16680, CRX69_16685, CRX69_16690.
  Chorismate => 4-Amino-4-deoxychorismate. Chorismate + L-Glutamine <=> 4-Amino-4-deoxychorismate + L-Glutamate (R01716, EC 2.6.1.85). Catalysed by para-aminobenzoate synthetase component I: pabB (CRX69_11355).
  4-Amino-4-deoxychorismate => 4-Aminobenzoate. 4-Amino-4-deoxychorismate <=> 4-Aminobenzoate + Pyruvate (R05553, EC 4.1.3.38). Catalysed by 4-amino-4-deoxychorismate lyase: CRX69_10980.
  Phylloquinone => Phylloquinol. Phylloquinone + NADH + H+ <=> Phylloquinol + NAD+ (R03816, EC 1.6.5.2). Catalysed by NAD(P)H dehydrogenase (quinone): CRX69_17835; NAD(P)H dehydrogenase (quinone): CRX69_06150.
  Heme => Heme O. Heme + H2O + trans,trans-Farnesyl diphosphate <=> Heme O + Diphosphate (R07411, EC 2.5.1.141). Catalysed by heme o synthase: CRX69_08820, CRX69_26775.
  Heme O => Heme A. Heme O + H2O + 2 Acceptor <=> Heme A + 2 Reduced acceptor (R07412, EC 1.17.99.9). Catalysed by heme a synthase: CRX69_26780.
  GTP => 7,8-Dihydroneopterin 3'-triphosphate. GTP + H2O <=> 7,8-Dihydroneopterin 3'-triphosphate + Formate (R00424, EC 3.5.4.16). Catalysed by GTP cyclohydrolase IA: folE; GTP cyclohydrolase IB: CRX69_26045.
  7,8-Dihydroneopterin 3'-triphosphate => 6-Pyruvoyltetrahydropterin. 7,8-Dihydroneopterin 3'-triphosphate <=> 6-Pyruvoyltetrahydropterin + Triphosphate (R04286, EC 4.2.3.12). Catalysed by 6-pyruvoyltetrahydropterin/6-carboxytetrahydropterin synthase: queD (CRX69_14185).
  4-Methyl-5-(2-phosphooxyethyl)thiazole + 4-Amino-5-hydroxymethyl-2-methylpyrimidine diphosphate => Thiamin monophosphate. 4-Amino-5-hydroxymethyl-2-methylpyrimidine diphosphate + 4-Methyl-5-(2-phosphooxyethyl)thiazole <=> Diphosphate + Thiamin monophosphate (R03223, EC 2.5.1.3). Catalysed by thiamine-phosphate pyrophosphorylase: CRX69_07685.
  Menaquinone => Menaquinol. Menaquinone + H+ + NADH <=> Menaquinol + NAD+ (R02964, EC 1.6.5.2). Catalysed by NAD(P)H dehydrogenase (quinone): CRX69_17835; NAD(P)H dehydrogenase (quinone): CRX69_06150.
  NAD+ => NADP+. ATP + NAD+ <=> ADP + NADP+ (R00104, EC 2.7.1.23). Catalysed by NAD+ kinase: CRX69_16175.
  Dihydrofolate <=> Folate. Dihydrofolate + NAD+ <=> Folate + NADH + H+ (R02235, EC 1.5.1.3). Catalysed by dihydrofolate reductase: CRX69_00910.
  Folate => Tetrahydrofolate. Tetrahydrofolate + 2 NAD+ <=> Folate + 2 NADH + 2 H+ (R00937, EC 1.5.1.3). Catalysed by dihydrofolate reductase: CRX69_00910.
  Tetrahydrofolate <=> THF-L-glutamate. ATP + Tetrahydrofolate + L-Glutamate <=> ADP + Orthophosphate + THF-L-glutamate (R00942, EC 6.3.2.17). Catalysed by dihydrofolate synthase / folylpolyglutamate synthase: CRX69_14440.
  Folate => Tetrahydrofolate. Tetrahydrofolate + 2 NADP+ <=> Folate + 2 NADPH + 2 H+ (R00940, EC 1.5.1.3). Catalysed by dihydrofolate reductase: CRX69_00910.
  Dihydrofolate <=> Folate. Dihydrofolate + NADP+ <=> Folate + NADPH + H+ (R02236, EC 1.5.1.3). Catalysed by dihydrofolate reductase: CRX69_00910.
  UDP-glucuronate <=> UDP-D-galacturonate (R01385, EC 5.1.3.6). Catalysed by UDP-glucuronate 4-epimerase: CRX69_14680.
  4-Amino-5-hydroxymethyl-2-methylpyrimidine => 4-Amino-2-methyl-5-(phosphooxymethyl)pyrimidine. ATP + 4-Amino-5-hydroxymethyl-2-methylpyrimidine <=> ADP + 4-Amino-2-methyl-5-(phosphooxymethyl)pyrimidine (R03471, EC 2.7.1.49). Catalysed by hydroxymethylpyrimidine/phosphomethylpyrimidine kinase: CRX69_07690.
  Enzyme N6-(dihydrolipoyl)lysine <=> Enzyme N6-(lipoyl)lysine. Enzyme N6-(dihydrolipoyl)lysine + NAD+ <=> Enzyme N6-(lipoyl)lysine + NADH + H+ (R07618, EC 1.8.1.4). Catalysed by dihydrolipoyl dehydrogenase: lpdA (CRX69_06915), lpdA (CRX69_20200), lpdA (CRX69_26100).
  Pyridoxal <=> Pyridoxal phosphate. ATP + Pyridoxal <=> ADP + Pyridoxal phosphate (R00174, EC 2.7.1.35). Catalysed by pyridoxine kinase: CRX69_26010.
  L-Methionine => S-Adenosyl-L-methionine. Orthophosphate + Diphosphate + S-Adenosyl-L-methionine <=> ATP + L-Methionine + H2O (R00177, EC 2.5.1.6). Catalysed by S-adenosylmethionine synthetase: CRX69_24505.
  Nicotinamide => Nicotinate. Nicotinamide + H2O <=> Nicotinate + Ammonia (R01268, EC 3.5.1.19). Catalysed by nicotinamidase/pyrazinamidase: CRX69_20260.
  Nicotinate => Nicotinate D-ribonucleotide. Nicotinate D-ribonucleotide + Diphosphate + ADP + Orthophosphate <=> Nicotinate + 5-Phospho-alpha-D-ribose 1-diphosphate + ATP + H2O + H+ (R01724, EC 6.3.4.21). Catalysed by nicotinate phosphoribosyltransferase: pncB (CRX69_02310).
  Cob(I)alamin => Cobamide coenzyme. ATP + Cob(I)alamin <=> Triphosphate + Cobamide coenzyme (R01492, EC 2.5.1.17). Catalysed by cob(I)alamin adenosyltransferase: CRX69_09860; cob(I)alamin adenosyltransferase: cobO.
  Pyridoxine <=> Pyridoxine phosphate. ATP + Pyridoxine <=> ADP + Pyridoxine phosphate (R01909, EC 2.7.1.35). Catalysed by pyridoxine kinase: CRX69_26010.
  3-(4-Hydroxyphenyl)pyruvate => Homogentisate. 3-(4-Hydroxyphenyl)pyruvate + Oxygen <=> Homogentisate + CO2 (R02521, EC 1.13.11.27). Catalysed by 4-hydroxyphenylpyruvate dioxygenase: hppD (CRX69_20310).
  L-Cysteine => [Enzyme]-S-sulfanylcysteine. [Enzyme]-cysteine + L-Cysteine <=> [Enzyme]-S-sulfanylcysteine + L-Alanine (R07460, EC 2.8.1.7). Catalysed by cysteine desulfurase: CRX69_03180.
  Reduced FMN => Dimethylbenzimidazole. Reduced FMN + Oxygen <=> Dimethylbenzimidazole + D-Erythrose 4-phosphate + H2O (R09083, EC 1.13.11.79). Catalysed by 5,6-dimethylbenzimidazole synthase: bluB (CRX69_06275).
  7,8-Dihydrobiopterin => Tetrahydrobiopterin. Tetrahydrobiopterin + NADP+ <=> 7,8-Dihydrobiopterin + NADPH + H+ (R11765, EC 1.5.1.3). Catalysed by dihydrofolate reductase: CRX69_00910.
  THF-polyglutamate <=> THF-polyglutamate. ATP + THF-polyglutamate(n) + L-Glutamate <=> ADP + Orthophosphate + THF-polyglutamate(n+1) (R04241, EC 6.3.2.17). Catalysed by dihydrofolate synthase / folylpolyglutamate synthase: CRX69_14440.

Other genes on the map
  CRX69_16800: SCP2 domain-containing protein [K24843]

Modules complete in this genome
  Riboflavin biosynthesis, plants and bacteria, GTP => riboflavin/FMN/FAD (M00125)
  Tetrahydrofolate biosynthesis, GTP => THF (M00126)
  Adenine ribonucleotide biosynthesis, IMP => ADP,ATP (M00049)
  Pyrimidine ribonucleotide biosynthesis, UMP => UDP/UTP,CDP/CTP (M00052)
  NAD biosynthesis, aspartate => quinolinate => NAD (M00115)
  Ubiquinone biosynthesis, prokaryotes, chorismate (+ polyprenyl-PP) => ubiquinol (M00117)
  Glutathione biosynthesis, glutamate => glutathione (M00118)
  Pantothenate biosynthesis, valine/L-aspartate => pantothenate (M00119)
  Coenzyme A biosynthesis, pantothenate => CoA (M00120)
  Cobalamin biosynthesis, cobyrinate a,c-diamide => cobalamin (M00122)
  Biotin biosynthesis, pimeloyl-ACP/CoA => biotin (M00123)
  Pyridoxal phosphate biosynthesis, erythrose-4P => pyridoxal-P (M00124)
  Pimeloyl-ACP biosynthesis, BioC-BioH pathway, malonyl-ACP => pimeloyl-ACP (M00572)
  Lipoic acid biosynthesis, plants and bacteria, octanoyl-ACP => dihydrolipoyl-E2/H (M00881)
  Molybdenum cofactor biosynthesis, GTP => molybdenum cofactor (M00880)
  Ubiquinone biosynthesis, O2-independent, prokaryotes, chorismate (+ polyprenyl-PP) => ubiquinol (M00989)
